# Galactose metabolism - Parageobacillus thermoglucosidasius DSM 2542
KEGG pathway ptl00052
Organism: Parageobacillus thermoglucosidasius DSM 2542 (Prokaryotes > Bacteria > Bacilli > Parageobacillus)
Derived from the reference map by orthology, which does not show that the pathway is active here.
Class: Metabolism > Carbohydrate metabolism

## Galactose degradation, Leloir pathway, galactose => alpha-D-glucose-1P (module M00632, complete in this genome)
1. D-Galactose <=> alpha-D-Galactose (R10619, EC 5.1.3.3). Catalysed by aldose 1-epimerase: AOT13_11565.
2. alpha-D-Galactose => alpha-D-Galactose 1-phosphate. ATP + alpha-D-Galactose <=> ADP + alpha-D-Galactose 1-phosphate (R01092, EC 2.7.1.6). Catalysed by galactokinase: AOT13_15320.
3. alpha-D-Galactose 1-phosphate + UDP-glucose <=> UDP-alpha-D-galactose + D-Glucose 1-phosphate. UDP-glucose + alpha-D-Galactose 1-phosphate <=> D-Glucose 1-phosphate + UDP-alpha-D-galactose (R00955, EC 2.7.7.12). Catalysed by UDPglucose--hexose-1-phosphate uridylyltransferase: AOT13_15310.
4. UDP-alpha-D-galactose <=> UDP-glucose. UDP-glucose <=> UDP-alpha-D-galactose (R00291, EC 5.1.3.2). Catalysed by UDP-glucose 4-epimerase: AOT13_01410, AOT13_15315.

## Further reactions
  D-Tagatose 6-phosphate <=> D-Tagatose 1,6-bisphosphate. D-Tagatose 6-phosphate + ATP <=> D-Tagatose 1,6-bisphosphate + ADP (R03236, EC 2.7.1.11). Catalysed by 6-phosphofructokinase 1: AOT13_18150.
  D-Tagatose 6-phosphate <=> D-Tagatose 1,6-bisphosphate. CTP + D-Tagatose 6-phosphate <=> CDP + D-Tagatose 1,6-bisphosphate (R03237, EC 2.7.1.11). Catalysed by 6-phosphofructokinase 1: AOT13_18150.
  D-Tagatose 6-phosphate <=> D-Tagatose 1,6-bisphosphate. UTP + D-Tagatose 6-phosphate <=> UDP + D-Tagatose 1,6-bisphosphate (R03238, EC 2.7.1.11). Catalysed by 6-phosphofructokinase 1: AOT13_18150.
  D-Tagatose 6-phosphate <=> D-Tagatose 1,6-bisphosphate. ITP + D-Tagatose 6-phosphate <=> IDP + D-Tagatose 1,6-bisphosphate (R03239, EC 2.7.1.11). Catalysed by 6-phosphofructokinase 1: AOT13_18150.
  Galactitol => Galactitol 1-phosphate. Galactitol + Protein N(pi)-phospho-L-histidine <=> Galactitol 1-phosphate + Protein histidine (R05570, EC 2.7.1.200). Catalysed by galactitol PTS system EIIA component: AOT13_10220; galactitol PTS system EIIB component: AOT13_10225; galactitol PTS system EIIC component: gatC (AOT13_10230).
  D-Galactose <=> D-Tagatose (R13545, EC 5.3.1.4). Catalysed by L-arabinose isomerase: AOT13_11465.
  alpha-D-Glucose <=> alpha-D-Glucose 6-phosphate. ATP + alpha-D-Glucose <=> ADP + alpha-D-Glucose 6-phosphate (R01786, EC 2.7.1.2). Catalysed by glucokinase: AOT13_16700.
  alpha-D-Galactosyl-(1->3)-1D-myo-inositol <=> D-Galactose + myo-Inositol. alpha-D-Galactosyl-(1->3)-1D-myo-inositol + H2O <=> myo-Inositol + D-Galactose (R01194, EC 3.2.1.22). Catalysed by alpha-galactosidase: AOT13_15330.
  Raffinose => Sucrose. Raffinose + H2O <=> D-Galactose + Sucrose (R01103, EC 3.2.1.22). Catalysed by alpha-galactosidase: AOT13_15330.
  Sucrose => D-Glucose + D-Fructose. Sucrose + H2O <=> D-Fructose + D-Glucose (R00801, EC 3.2.1.10, 3.2.1.20, 3.2.1.26). Catalysed by oligo-1,6-glucosidase: AOT13_06350, AOT13_07860; alpha-glucosidase: AOT13_06545; beta-fructofuranosidase: AOT13_03415.
  Raffinose => Melibiose. Raffinose + H2O <=> Melibiose + D-Fructose (R02410, EC 3.2.1.26). Catalysed by beta-fructofuranosidase: AOT13_03415.
  Melibiose => D-Galactose + D-Glucose. Melibiose + H2O <=> D-Galactose + D-Glucose (R01101, EC 3.2.1.22). Catalysed by alpha-galactosidase: AOT13_15330.
  Stachyose => D-Galactose + Raffinose. Stachyose + H2O <=> Raffinose + D-Galactose (R03634, EC 3.2.1.22). Catalysed by alpha-galactosidase: AOT13_15330.
  Stachyose => D-Gal alpha 1->6D-Gal alpha 1->6D-Glucose. Stachyose + H2O <=> D-Gal alpha 1->6D-Gal alpha 1->6D-Glucose + D-Fructose (R03635, EC 3.2.1.26). Catalysed by beta-fructofuranosidase: AOT13_03415.
  D-Gal alpha 1->6D-Gal alpha 1->6D-Glucose => Melibiose + D-Galactose. D-Gal alpha 1->6D-Gal alpha 1->6D-Glucose + H2O <=> D-Galactose + Melibiose (R05549, EC 3.2.1.22). Catalysed by alpha-galactosidase: AOT13_15330.
  D-Glucose 1-phosphate <=> UDP-glucose. UTP + D-Glucose 1-phosphate <=> Diphosphate + UDP-glucose (R00289, EC 2.7.7.9). Catalysed by UTP--glucose-1-phosphate uridylyltransferase: AOT13_03970.
  D-Glucose 1-phosphate <=> alpha-D-Glucose 6-phosphate (R00959, EC 5.4.2.2). Catalysed by phosphoglucomutase: AOT13_06360; phosphomannomutase / phosphoglucomutase: AOT13_12380.
  3-beta-D-Galactosyl-sn-glycerol <=> Glycerol + D-Galactose. 3-beta-D-Galactosyl-sn-glycerol + H2O <=> D-Galactose + Glycerol (R01104, EC 3.2.1.22). Catalysed by alpha-galactosidase: AOT13_15330.
  Epimelibiose <=> D-Mannose + D-Galactose. Epimelibiose + H2O <=> D-Mannose + D-Galactose (R01329, EC 3.2.1.22). Catalysed by alpha-galactosidase: AOT13_15330.
  Melibiitol <=> D-Sorbitol + D-Galactose. Melibiitol + H2O <=> D-Sorbitol + D-Galactose (R02926, EC 3.2.1.22). Catalysed by alpha-galactosidase: AOT13_15330.

## Modules complete in this genome
  Galactose degradation, Leloir pathway, galactose => alpha-D-glucose-1P (M00632)
  UDP-Gal biosynthesis, Gal => UDP-Gal (M00554)
